bin8.mdl (vicru93/Community-scale-metabolic-modelling-in-AD), a genome-scale metabolic model of an organism or community that the file does not name: subsystems with one or two reactions
The model file names no subsystems; reactions are grouped by the subsystem or pathway that their identifiers have in BiGG, VMH, KEGG or MetaCyc, so a group may be only a fragment of its pathway.

- H2O + Isochorismate → Pyruvate + 2,3-Dihydroxy-2,3-dihydrobenzoate in the cytosol. Isochorismate pyruvate-hydrolase (EC 3.3.2.1), encoded by bin8.fa_assembly.RAST.CDS.1180_mRNA and bin8.fa_assembly.RAST.CDS.1180.
Subsystem: Biosynthesis of siderophore group nonribosomal peptides

- NADPH + H+ + Acetoacetyl-CoA → NADP + (S)-3-Hydroxybutyryl-CoA in the cytosol. (S)-3-Hydroxybutanoyl-CoA:NADP+ oxidoreductase (EC 1.1.1.157), encoded by bin8.fa_assembly.RAST.CDS.2145 and bin8.fa_assembly.RAST.CDS.2145_mRNA and bin8.fa_assembly.RAST.CDS.2049 and bin8.fa_assembly.RAST.CDS.2049_mRNA.
Subsystem: Benzoate degradation

- H2O + gly-asp-L ⇌ Glycine + L-Aspartate in the cytosol. aminopeptidase (EC 3.4.13.18), encoded by (bin8.fa_assembly.RAST.CDS.890_mRNA and bin8.fa_assembly.RAST.CDS.890) or (bin8.fa_assembly.RAST.CDS.1089 and bin8.fa_assembly.RAST.CDS.1089_mRNA).
- H2O + gly-glu-L ⇌ L-Glutamate + Glycine in the cytosol. methionyl aminopeptidase, encoded by (bin8.fa_assembly.RAST.CDS.890_mRNA and bin8.fa_assembly.RAST.CDS.890) or (bin8.fa_assembly.RAST.CDS.1089 and bin8.fa_assembly.RAST.CDS.1089_mRNA).
Subsystem: Amino Acid Metabolism

- H2O + PPi → 2 Phosphate + H+ in the cytosol. diphosphate phosphohydrolase (EC 3.6.1.1), encoded by (bin8.fa_assembly.RAST.CDS.1196 and bin8.fa_assembly.RAST.CDS.171 and bin8.fa_assembly.RAST.CDS.171_mRNA and bin8.fa_assembly.RAST.CDS.1196_mRNA) or (bin8.fa_assembly.RAST.CDS.498_mRNA and bin8.fa_assembly.RAST.CDS.498).
Subsystem: (aminomethyl)phosphonate degradation

- H2O + two disacharide linked murein units, tetrapeptide corsslinked tetrapeptide (A2pm->D-ala) (middle of chain) ⇌ two linked disacharide tetrapeptide murein units (uncrosslinked, middle of chain) in the cytosol. murein D,D-endopeptidase (murein4px4p) (periplasm), encoded by bin8.fa_assembly.RAST.CDS.2223 and bin8.fa_assembly.RAST.CDS.293 and bin8.fa_assembly.RAST.CDS.293_mRNA and bin8.fa_assembly.RAST.CDS.2223_mRNA.
- H2O + three disacharide linked murein units (tetrapeptide crosslinked tetrapeptide (A2pm->D-ala) & tetrapeptide corsslinked tetrapeptide (A2pm->D-ala)) (middle of chain) ⇌ three disacharide linked murein units (tetrapeptide crosslinked tetrapeptide (A2pm->D-ala), one uncrosslinked tetrapaptide) (middle of chain) in the cytosol. murein D,D-endopeptidase (murein4px4px4p) (periplasm), encoded by bin8.fa_assembly.RAST.CDS.2223 and bin8.fa_assembly.RAST.CDS.293 and bin8.fa_assembly.RAST.CDS.293_mRNA and bin8.fa_assembly.RAST.CDS.2223_mRNA.
Subsystem: Murein Recycling

- H+ + 5-Carboxy-2-oxohept-3-enedioate → CO2 + 2-Hydroxyhepta-2,4-dienedioate in the cytosol. 5-Oxopent-3-ene-1,2,5-tricarboxylate carboxy-lyase (EC 4.1.1.68), encoded by bin8.fa_assembly.RAST.CDS.347 or (bin8.fa_assembly.RAST.CDS.348_mRNA and bin8.fa_assembly.RAST.CDS.348).
- 2-Hydroxyhepta-2,4-dienedioate → 2-Oxohept-3-enedioate in the cytosol. rxn02885 (EC 5.3.3.-), encoded by bin8.fa_assembly.RAST.CDS.347.
Subsystem: Tyrosine metabolism

- H2S2O3 + O-Acetyl-L-serine + trdrd → Acetate + H+ + Sulfite + L-Cysteine + trdox in the cytosol. O3-acetyl-L-serine:thiosulfate 2-amino-2-carboxyethyltransferase (reducing, L-cysteine-forming) (EC 2.5.1.47, 2.5.1.49), encoded by bin8.fa_assembly.RAST.CDS.396_mRNA and bin8.fa_assembly.RAST.CDS.822 and bin8.fa_assembly.RAST.CDS.396 and bin8.fa_assembly.RAST.CDS.822_mRNA and bin8.fa_assembly.RAST.CDS.1849_mRNA and bin8.fa_assembly.RAST.CDS.1849.
- H2O + Adenosine 3-5-bisphosphate → Phosphate + AMP in the cytosol. Adenosine 3',5'-bisphosphate 3'-phosphohydrolase (EC 3.1.3.7), encoded by bin8.fa_assembly.RAST.CDS.1762_mRNA and bin8.fa_assembly.RAST.CDS.1762.
Subsystem: Cysteine Metabolism

- ATP + Acetate ⇌ ADP + Acetylphosphate in the cytosol. ATP:acetate phosphotransferase (EC 2.7.2.15, 2.7.2.1), encoded by bin8.fa_assembly.RAST.CDS.1922_mRNA and bin8.fa_assembly.RAST.CDS.1922.
- Phosphate + Acetyl-CoA ⇌ CoA + Acetylphosphate in the cytosol. acetyl-CoA:phosphate acetyltransferase (EC 2.3.1.8), encoded by bin8.fa_assembly.RAST.CDS.1921 and bin8.fa_assembly.RAST.CDS.1921_mRNA.
Subsystem: Taurine and hypotaurine metabolism

- NAD + 2-Deoxy-D-gluconate ⇌ NADH + H+ + 3-Dehydro-2-deoxy-D-gluconate in the cytosol. 2-deoxy-D-gluconate 3-dehydrogenase (EC 1.1.1.125), encoded by bin8.fa_assembly.RAST.CDS.944 and bin8.fa_assembly.RAST.CDS.91.
Subsystem: 2-deoxy-D-glucose 6-phosphate degradation

- NAD + CoA + Acetaldehyde ⇌ NADH + Acetyl-CoA + H+ in the cytosol. acetaldehyde:NAD+ oxidoreductase (CoA-acetylating) (EC 1.2.1.10), encoded by bin8.fa_assembly.RAST.CDS.2066 or (bin8.fa_assembly.RAST.CDS.655_mRNA and bin8.fa_assembly.RAST.CDS.781 and bin8.fa_assembly.RAST.CDS.2066 and bin8.fa_assembly.RAST.CDS.780 and bin8.fa_assembly.RAST.CDS.781_mRNA and bin8.fa_assembly.RAST.CDS.655 and bin8.fa_assembly.RAST.CDS.780_mRNA).
- 2-Oxoglutarate + L-Phenylalanine ⇌ L-Glutamate + Phenylpyruvate in the cytosol. L-Phenylalanine:2-oxoglutarate aminotransferase (EC 2.6.1.57, 2.6.1.58, 2.6.1.9, 2.6.1.1, 2.6.1.5), encoded by (bin8.fa_assembly.RAST.CDS.626 and bin8.fa_assembly.RAST.CDS.2023) or (bin8.fa_assembly.RAST.CDS.626 and bin8.fa_assembly.RAST.CDS.2023).
Subsystem: Phenylalanine metabolism

- H2O + ATP + Selenomethionine → Phosphate + PPi + H+ + Se-Adenosylselenomethionine in the cytosol. ATP:L-selenomethione S-adenosyltransferase (EC 2.5.1.6), encoded by bin8.fa_assembly.RAST.CDS.182_mRNA and bin8.fa_assembly.RAST.CDS.2132 and bin8.fa_assembly.RAST.CDS.2132_mRNA and bin8.fa_assembly.RAST.CDS.182.
Subsystem: Selenoamino acid metabolism

- NH3 [extracellular space] ⇌ NH3 [cytosol]. Ammonia transport via diffusion, encoded by bin8.fa_assembly.RAST.CDS.942_mRNA and bin8.fa_assembly.RAST.CDS.942 and bin8.fa_assembly.RAST.CDS.880.
Subsystem: Transport, Mitochondrial

- Glycerol-3-phosphate + strcoa → CoA + 1-octadecanoyl-sn-glycerol 3-phosphate in the cytosol. acyl-CoA:sn-glycerol-3-phosphate 1-O-acyltransferase (EC 2.3.1.15), encoded by bin8.fa_assembly.RAST.CDS.1697 and bin8.fa_assembly.RAST.CDS.1697_mRNA.
Subsystem: superpathway of phospholipid biosynthesis I (bacteria)

- ATP + Riboflavin ⇌ ADP + FMN + H+ in the cytosol. ATP:riboflavin 5'-phosphotransferase (EC 2.7.1.26), encoded by bin8.fa_assembly.RAST.CDS.1764 and bin8.fa_assembly.RAST.CDS.52.
- ATP + FMN → PPi + FAD in the cytosol. ATP:FMN adenylyltransferase (EC 2.7.7.2), encoded by bin8.fa_assembly.RAST.CDS.1764 and bin8.fa_assembly.RAST.CDS.52.
Subsystem: Riboflavin metabolism

- Sedoheptulose 1,7-bisphosphate ⇌ Glycerone-phosphate + D-Erythrose4-phosphate in the cytosol. Sedoheptulose 1,7-bisphosphate D-glyceraldehyde-3-phosphate-lyase (EC 4.1.2.13, 4.1.2.-), encoded by bin8.fa_assembly.RAST.CDS.1833_mRNA and bin8.fa_assembly.RAST.CDS.1833.
- D-fructose-6-phosphate + Glyceraldehyde3-phosphate ⇌ D-Xylulose5-phosphate + D-Erythrose4-phosphate in the cytosol. D-Fructose 6-phosphate:D-glyceraldehyde-3-phosphate glycolaldehyde transferase (EC 2.2.1.1), encoded by bin8.fa_assembly.RAST.CDS.997_mRNA and bin8.fa_assembly.RAST.CDS.997.
Subsystem: Carbon fixation in photosynthetic organisms

- NAD + L-Inositol ⇌ NADH + H+ + 2-Inosose in the cytosol. myo-Inositol:NAD+ 2-oxidoreductase (EC 1.1.1.18), encoded by bin8.fa_assembly.RAST.CDS.1509_mRNA and bin8.fa_assembly.RAST.CDS.1509.
Subsystem: Streptomycin biosynthesis

- H+ + dATP + GMP ⇌ GDP + dADP in the cytosol. guanylate kinase (GMP:dATP), encoded by bin8.fa_assembly.RAST.CDS.1749 and bin8.fa_assembly.RAST.CDS.1749_mRNA.
Subsystem: Purine and Pyrimidine Biosynthesis

- 2 H+ + 3-Phosphonopyruvate → CO2 + Phosphonoacetaldehyde in the cytosol. 3-phosphonopyruvate carboxy-lyase (EC 4.1.1.82), encoded by bin8.fa_assembly.RAST.CDS.847_mRNA and bin8.fa_assembly.RAST.CDS.847.
Subsystem: Phosphonate and phosphinate metabolism

- ATP + Lipoate → PPi + Lipoyl-AMP in the cytosol. ATP:lipoate adenylyltransferase (EC 2.7.7.63), encoded by bin8.fa_assembly.RAST.CDS.1951_mRNA and bin8.fa_assembly.RAST.CDS.1951.
- ATP + (R)-Lipoic acid → PPi + Lipoyl-AMP in the cytosol. ATP:lipoate adenylyltransferase (EC 2.7.7.63), encoded by bin8.fa_assembly.RAST.CDS.1951_mRNA and bin8.fa_assembly.RAST.CDS.1951.
Subsystem: Lipoic acid metabolism

- H2O + two linked disacharide pentapeptide and tetrapeptide murein units (uncrosslinked, middle of chain) ⇌ D-Alanine + two linked disacharide tetrapeptide murein units (uncrosslinked, middle of chain) in the cytosol. murein D,D-carboxypeptidase (murein5p4p) (periplasm) (EC 3.4.16.4), encoded by bin8.fa_assembly.RAST.CDS.2223 and bin8.fa_assembly.RAST.CDS.293 and bin8.fa_assembly.RAST.CDS.293_mRNA and bin8.fa_assembly.RAST.CDS.2223_mRNA.
- H2O + two disacharide linked murein units, pentapeptide crosslinked tetrapeptide (A2pm->D-ala) (middle of chain) ⇌ D-Alanine + two disacharide linked murein units, tetrapeptide corsslinked tetrapeptide (A2pm->D-ala) (middle of chain) in the cytosol. murein D,D-carboxypeptidase (murein5px4p) (periplasm) (EC 3.4.16.4), encoded by bin8.fa_assembly.RAST.CDS.2223 and bin8.fa_assembly.RAST.CDS.293 and bin8.fa_assembly.RAST.CDS.293_mRNA and bin8.fa_assembly.RAST.CDS.2223_mRNA.
Subsystem: Murein Biosynthesis

- O2 + H2O2 → 2 H+ + 2 O2- in the cytosol. Superoxide:superoxide oxidoreductase (EC 1.15.1.1), encoded by bin8.fa_assembly.RAST.CDS.87 and bin8.fa_assembly.RAST.CDS.87_mRNA.
Subsystem: superoxide radicals degradation

- L-threo-3-Methylaspartate ⇌ NH3 + Mesaconate in the cytosol. L-threo-3-Methylaspartate ammonia-lyase (EC 4.3.1.2), encoded by bin8.fa_assembly.RAST.CDS.1936_mRNA and bin8.fa_assembly.RAST.CDS.791_mRNA and bin8.fa_assembly.RAST.CDS.791 and bin8.fa_assembly.RAST.CDS.1936.
- L-threo-3-Methylaspartate ⇌ L-Glutamate in the cytosol. L-threo-3-Methylaspartate carboxy-aminomethylmutase (EC 5.4.99.1), encoded by bin8.fa_assembly.RAST.CDS.1939 and bin8.fa_assembly.RAST.CDS.1937_mRNA and bin8.fa_assembly.RAST.CDS.1937 and bin8.fa_assembly.RAST.CDS.1939_mRNA.
Subsystem: C5-Branched dibasic acid metabolism

- 5-Deoxy glucuronic acid ⇌ DKH in the cytosol. 5-Deoxy-glucuranate isomerase (EC 5.3.1.-), encoded by bin8.fa_assembly.RAST.CDS.945 and bin8.fa_assembly.RAST.CDS.945_mRNA.
Subsystem: Inositol phosphate metabolism

- Isopentenyldiphosphate + Farnesyldiphosphate → PPi + H+ + trans,trans,cis-Geranylgeranyl diphosphate in the cytosol. Farnesyl diphosphate:Isopentenyl diphosphate farnesyl cistransferase (EC 2.5.1.-), encoded by bin8.fa_assembly.RAST.CDS.733 and bin8.fa_assembly.RAST.CDS.733_mRNA.
Subsystem: rubber biosynthesis

- H2O + L-Tryptophan → NH3 + Pyruvate + indol in the cytosol. L-tryptophan indole-lyase (deaminating; pyruvate-forming) (EC 4.1.99.1), encoded by bin8.fa_assembly.RAST.CDS.1412 and bin8.fa_assembly.RAST.CDS.1412_mRNA and bin8.fa_assembly.RAST.CDS.1256 and bin8.fa_assembly.RAST.CDS.1256_mRNA.
- 2-Amino-3-carboxymuconate semialdehyde → H2O + Quinolinate in the cytosol. rxn02989, no gene assigned.
Subsystem: Tryptophan metabolism

- Phosphoenolpyruvate + Glycerone ⇌ Pyruvate + Glycerone-phosphate in the cytosol. Phosphoenolpyruvate:glycerone phosphotransferase (EC 2.7.1.121), encoded by bin8.fa_assembly.RAST.CDS.973.
Subsystem: glycerol degradation V

- ATP + CoA + hexadecenoate → PPi + AMP + Hexadecenoyl-CoA in the cytosol. fatty-acid--CoA ligase (hexadecenoate), peroxisomal, encoded by bin8.fa_assembly.RAST.CDS.1571 and bin8.fa_assembly.RAST.CDS.2232 and bin8.fa_assembly.RAST.CDS.554 and bin8.fa_assembly.RAST.CDS.554_mRNA and bin8.fa_assembly.RAST.CDS.2232_mRNA and bin8.fa_assembly.RAST.CDS.1571_mRNA.
- ATP + CoA + octadecenoate → PPi + AMP + Octadecenoyl-CoA in the cytosol. fatty-acid--CoA ligase (octadecenoate), encoded by bin8.fa_assembly.RAST.CDS.1571 and bin8.fa_assembly.RAST.CDS.2232 and bin8.fa_assembly.RAST.CDS.554 and bin8.fa_assembly.RAST.CDS.554_mRNA and bin8.fa_assembly.RAST.CDS.2232_mRNA and bin8.fa_assembly.RAST.CDS.1571_mRNA.
Subsystem: Fatty acid activation

- H2O + Cys-Gly ⇌ Glycine + L-Cysteine in the cytosol. L-cysteinylglycine dipeptidase (EC 3.4.11.1, 3.4.11.2, 3.4.13.-, 3.4.13.18, 3.4.11.23), encoded by bin8.fa_assembly.RAST.CDS.1089 and bin8.fa_assembly.RAST.CDS.1089_mRNA.
- L-Glutamate + Cys-Gly → H2O + GSH in the cytosol. glutathione gamma-glutamylaminopeptidase (EC 2.3.2.2, 3.4.19.13), no gene assigned.
Subsystem: Glutathione metabolism

- NAD + 6-Phospho-D-gluconate → NADH + CO2 + D-Ribulose5-phosphate in the cytosol. rxn11040 (EC 1.1.1.343, 1.1.1.44), encoded by bin8.fa_assembly.RAST.CDS.790 and bin8.fa_assembly.RAST.CDS.882_mRNA and bin8.fa_assembly.RAST.CDS.882 and bin8.fa_assembly.RAST.CDS.790_mRNA.
Subsystem: heterolactic fermentation

- Citrate → Acetate + Oxaloacetate in the cytosol. citrate oxaloacetate-lyase (forming acetate from the pro-S carboxymethyl group of citrate) (EC 4.1.3.6), encoded by (bin8.fa_assembly.RAST.CDS.792 and bin8.fa_assembly.RAST.CDS.2155_mRNA and bin8.fa_assembly.RAST.CDS.792_mRNA and bin8.fa_assembly.RAST.CDS.2156 and bin8.fa_assembly.RAST.CDS.2155 and bin8.fa_assembly.RAST.CDS.2156_mRNA) or (bin8.fa_assembly.RAST.CDS.792 and bin8.fa_assembly.RAST.CDS.2156).
- Fumarate + 2-Demethylmenaquinol 8 → Succinate + 2-Demethylmenaquinone 8 in the cytosol. fumarate reductase (EC 1.3.99.1), no gene assigned.
Subsystem: Citric Acid Cycle

- ATP + Thiamin → AMP + TPP + H+ in the cytosol. ATP:thiamine diphosphotransferase (EC 2.7.6.2), encoded by bin8.fa_assembly.RAST.CDS.1456_mRNA and bin8.fa_assembly.RAST.CDS.1456.
- Pyruvate + H+ + Glyceraldehyde3-phosphate → CO2 + 1-deoxy-D-xylulose5-phosphate in the cytosol. 1-Deoxy-D-xylulose-5-phosphate pyruvate-lyase (carboxylating) (EC 2.2.1.7), no gene assigned.
Subsystem: Thiamine metabolism

- NADH + H+ + Ubiquinone-8 → NAD + Ubiquinol-8 in the cytosol. dihydronicotinamide adenine dinucleotide-coenzyme Q reductase (EC 1.6.5.2, 1.6.5.3, 1.6.5.9), encoded by bin8.fa_assembly.RAST.CDS.1411_mRNA and bin8.fa_assembly.RAST.CDS.1411 and bin8.fa_assembly.RAST.CDS.2084.
Subsystem: aerobic respiration I (cytochrome c)

- 3-phosphoadenylylsulfate + trdrd → Adenosine 3-5-bisphosphate + H+ + Sulfite + trdox in the cytosol. adenosine 3',5'-bisphosphate,sulfite:oxidized-thioredoxin oxidoreductase (3'-phosphoadenosine-5'-phosphosulfate -forming) (EC 1.8.4.8), encoded by bin8.fa_assembly.RAST.CDS.534 and bin8.fa_assembly.RAST.CDS.26 and bin8.fa_assembly.RAST.CDS.322.
Subsystem: Sulfur metabolism

- ATP + CoA + ocdca → PPi + AMP + H+ + strcoa in the cytosol. acyl-coenzyme A ligase (EC 6.2.1.3), encoded by bin8.fa_assembly.RAST.CDS.1571 and bin8.fa_assembly.RAST.CDS.2232 and bin8.fa_assembly.RAST.CDS.554 and bin8.fa_assembly.RAST.CDS.554_mRNA and bin8.fa_assembly.RAST.CDS.2232_mRNA and bin8.fa_assembly.RAST.CDS.1571_mRNA.
- ATP + CoA + Myristic acid → PPi + AMP + H+ + Myristoyl-CoA in the cytosol. acyl-coenzyme A ligase (EC 6.2.1.3), encoded by bin8.fa_assembly.RAST.CDS.1571 and bin8.fa_assembly.RAST.CDS.2232 and bin8.fa_assembly.RAST.CDS.554 and bin8.fa_assembly.RAST.CDS.554_mRNA and bin8.fa_assembly.RAST.CDS.2232_mRNA and bin8.fa_assembly.RAST.CDS.1571_mRNA.
Subsystem: long-chain fatty acid activation

- NAD + Glycerol ⇌ NADH + H+ + D-Glyceraldehyde in the cytosol. Glycerol:NAD+ oxidoreductase (EC 1.1.1.21, 1.1.1.72, 1.1.1.-, 1.1.1.1), encoded by bin8.fa_assembly.RAST.CDS.655_mRNA and bin8.fa_assembly.RAST.CDS.781 and bin8.fa_assembly.RAST.CDS.2066 and bin8.fa_assembly.RAST.CDS.780 and bin8.fa_assembly.RAST.CDS.781_mRNA and bin8.fa_assembly.RAST.CDS.655 and bin8.fa_assembly.RAST.CDS.780_mRNA.
- H2O + NAD + D-Glyceraldehyde → NADH + 2 H+ + Glycerate in the cytosol. D-Glyceraldehyde:NAD+ oxidoreductase (EC 1.2.1.3), encoded by bin8.fa_assembly.RAST.CDS.1678 and bin8.fa_assembly.RAST.CDS.776 and bin8.fa_assembly.RAST.CDS.1119 and bin8.fa_assembly.RAST.CDS.943_mRNA and bin8.fa_assembly.RAST.CDS.2013 and bin8.fa_assembly.RAST.CDS.2013_mRNA and bin8.fa_assembly.RAST.CDS.943 and bin8.fa_assembly.RAST.CDS.1119_mRNA and bin8.fa_assembly.RAST.CDS.776_mRNA and bin8.fa_assembly.RAST.CDS.1678_mRNA.
Subsystem: Glycerolipid metabolism

- AMP + Triphosphate ⇌ ADP + PPi in the cytosol. adenylate kinase (Inorganic triphosphate), encoded by bin8.fa_assembly.RAST.CDS.892 and bin8.fa_assembly.RAST.CDS.2036_mRNA and bin8.fa_assembly.RAST.CDS.892_mRNA and bin8.fa_assembly.RAST.CDS.891_mRNA and bin8.fa_assembly.RAST.CDS.891 and bin8.fa_assembly.RAST.CDS.2036.
Subsystem: Nucleotide Metabolism

- NADH + 2 H+ + beta-Alanine ⇌ H2O + NAD + 3-Aminopropanal in the cytosol. 3-aminopropanal:NAD+ oxidoreductase (EC 1.2.1.19, 1.2.1.-, 1.2.1.5, 1.2.1.3), encoded by bin8.fa_assembly.RAST.CDS.1678 and bin8.fa_assembly.RAST.CDS.776 and bin8.fa_assembly.RAST.CDS.1119 and bin8.fa_assembly.RAST.CDS.943_mRNA and bin8.fa_assembly.RAST.CDS.2013 and bin8.fa_assembly.RAST.CDS.2013_mRNA and bin8.fa_assembly.RAST.CDS.943 and bin8.fa_assembly.RAST.CDS.1119_mRNA and bin8.fa_assembly.RAST.CDS.776_mRNA and bin8.fa_assembly.RAST.CDS.1678_mRNA.
Subsystem: beta-Alanine metabolism

- ATP + Decanoate + ACP → PPi + AMP + H+ + Decanoyl-ACP in the cytosol. acyl-[acyl-carrier-protein] synthetase  (n-C10:0) (EC 6.2.1.20), encoded by bin8.fa_assembly.RAST.CDS.301_mRNA and bin8.fa_assembly.RAST.CDS.990 and bin8.fa_assembly.RAST.CDS.301 and bin8.fa_assembly.RAST.CDS.990_mRNA.
Subsystem: 9-decynoate biosynthesis

- H2O2 + trdrd → 2 H2O + trdox in the cytosol. hydrogen peroxide reductase (thioredoxin) (EC 1.11.1.-), encoded by bin8.fa_assembly.RAST.CDS.853 and bin8.fa_assembly.RAST.CDS.71_mRNA and bin8.fa_assembly.RAST.CDS.853_mRNA and bin8.fa_assembly.RAST.CDS.71.
Subsystem: Cofactor and Prosthetic Group Metabolism

- ATP + Sedoheptulose7-phosphate → ADP + H+ + Sedoheptulose 1,7-bisphosphate in the cytosol. ATP:Sedoheptulose 7-phosphate 1-phosphotransferase (EC 2.7.1.11), encoded by bin8.fa_assembly.RAST.CDS.1301_mRNA and bin8.fa_assembly.RAST.CDS.1301 and bin8.fa_assembly.RAST.CDS.1637 and bin8.fa_assembly.RAST.CDS.1637_mRNA.
Subsystem: sedoheptulose bisphosphate bypass

- H2O + TTP → PPi + 2 H+ + dTMP in the cytosol. Nucleoside triphosphate pyrophosphorylase (dttp) (EC 3.6.1.-), encoded by bin8.fa_assembly.RAST.CDS.206 and bin8.fa_assembly.RAST.CDS.1952 and bin8.fa_assembly.RAST.CDS.206_mRNA and bin8.fa_assembly.RAST.CDS.1952_mRNA.
- H2O + ATP + H+ → NH3 + ITP in the cytosol. ATP aminohydrolase (EC 3.5.4.18), no gene assigned.
Subsystem: Nucleotide Salvage Pathway

- CTP + Mo-molybdopterin ⇌ PPi + MCD in the cytosol. molybdenum cofactor cytidylyltransferase (EC 2.7.7.76), encoded by bin8.fa_assembly.RAST.CDS.975_mRNA and bin8.fa_assembly.RAST.CDS.2186_mRNA and bin8.fa_assembly.RAST.CDS.975 and bin8.fa_assembly.RAST.CDS.2186.
Subsystem: cytidylyl molybdenum cofactor biosynthesis

- NAD + CoA + Pyruvate ⇌ NADH + CO2 + Acetyl-CoA in the cytosol. pyruvate:NAD+ 2-oxidoreductase (CoA-acetylating) (EC 2.3.1.12, 1.2.4.1, 1.2.1.-, 1.8.1.4), encoded by bin8.fa_assembly.RAST.CDS.1649_mRNA and bin8.fa_assembly.RAST.CDS.1649.
Subsystem: pyruvate fermentation to acetate and lactate I

- H2O + H+ + 5-Methylthioadenosine ⇌ NH3 + 5'-Deoxy-5'-methylthioinosine in the cytosol. S-methyl-5'-thioadenosine amidohydrolase (EC 3.5.4.31), encoded by bin8.fa_assembly.RAST.CDS.2124 or (bin8.fa_assembly.RAST.CDS.2124 and bin8.fa_assembly.RAST.CDS.474).
Subsystem: S-methyl-5'-thioadenosine degradation III

- ADP [cytosol] + Phosphate [cytosol] + 4 H+ [extracellular space] ⇌ H2O [cytosol] + ATP [cytosol] + 3 H+ [cytosol]. F(1)-ATPase (EC 7.1.2.2, 3.6.3.14), encoded by bin8.fa_assembly.RAST.CDS.1227 and bin8.fa_assembly.RAST.CDS.1227_mRNA.
Subsystem: ATP biosynthesis

- H2O + O2 + D-Lysine → NH3 + H2O2 + 2-Oxo-6-aminocaproate in the cytosol. [c0], encoded by bin8.fa_assembly.RAST.CDS.2028 and bin8.fa_assembly.RAST.CDS.2028_mRNA.
Subsystem: L-lysine degradation V

- H2O + 1-Hydroxy-2-methyl-2-butenyl 4-diphosphate + Oxidized-flavodoxins ⇌ 2 H+ + 2-C-methyl-D-erythritol2-4-cyclodiphosphate + Reduced-flavodoxins in the cytosol. [c0] (EC 1.17.7.3), encoded by bin8.fa_assembly.RAST.CDS.2095_mRNA and bin8.fa_assembly.RAST.CDS.381_mRNA and bin8.fa_assembly.RAST.CDS.381 and bin8.fa_assembly.RAST.CDS.2095.
Subsystem: methylerythritol phosphate pathway I

- H2O + NAD + Glyceraldehyde3-phosphate ⇌ NADH + 2 H+ + 3-Phosphoglycerate in the cytosol. RXN-3443 (EC 1.2.1.3), encoded by bin8.fa_assembly.RAST.CDS.1678 and bin8.fa_assembly.RAST.CDS.776 and bin8.fa_assembly.RAST.CDS.1119 and bin8.fa_assembly.RAST.CDS.943_mRNA and bin8.fa_assembly.RAST.CDS.2013 and bin8.fa_assembly.RAST.CDS.2013_mRNA and bin8.fa_assembly.RAST.CDS.943 and bin8.fa_assembly.RAST.CDS.1119_mRNA and bin8.fa_assembly.RAST.CDS.776_mRNA and bin8.fa_assembly.RAST.CDS.1678_mRNA.
Subsystem: Entner-Doudoroff pathway III (semi-phosphorylative)

- NADP + Red-Thioredoxin ⇌ NADPH + H+ + Ox-Thioredoxin in the cytosol. NADPH-thioredoxin reductase (EC 1.8.1.9), encoded by bin8.fa_assembly.RAST.CDS.321_mRNA and bin8.fa_assembly.RAST.CDS.700 and bin8.fa_assembly.RAST.CDS.321 and bin8.fa_assembly.RAST.CDS.700_mRNA.
Subsystem: thioredoxin pathway

- C15812 + Adenylated-ThiS-Proteins + 2 Reducedferredoxin → AMP + Sulfur-Carrier-Proteins-ThiI + C-terminal Gly-NH-CH(2)-C(O)SH residue + 2 Oxidizedferredoxin in the cytosol. [c0], encoded by bin8.fa_assembly.RAST.CDS.1789_mRNA and bin8.fa_assembly.RAST.CDS.1789.
Subsystem: thiazole biosynthesis I (facultative anaerobic bacteria)

- Phosphate + Maltotetraose ⇌ Glucose-1-phosphate + Amylotriose in the cytosol. maltodextrin phosphorylase (EC 2.4.1.1), encoded by bin8.fa_assembly.RAST.CDS.1610 and bin8.fa_assembly.RAST.CDS.1610_mRNA.
Subsystem: glycogen degradation I

- L-Cysteine + Sulfur-Carrier-Proteins-ThiI → L-Alanine + C15812 in the cytosol. cysteine:[ThiI sulfur-carrier protein]-L-cysteine sulfurtransferase desulfurase, encoded by bin8.fa_assembly.RAST.CDS.2117 and bin8.fa_assembly.RAST.CDS.2117_mRNA and bin8.fa_assembly.RAST.CDS.590_mRNA and bin8.fa_assembly.RAST.CDS.590 and bin8.fa_assembly.RAST.CDS.1792 and bin8.fa_assembly.RAST.CDS.1083 and bin8.fa_assembly.RAST.CDS.1792_mRNA and bin8.fa_assembly.RAST.CDS.1083_mRNA and bin8.fa_assembly.RAST.CDS.1788_mRNA and bin8.fa_assembly.RAST.CDS.1788.
Subsystem: thiazole component of thiamine diphosphate biosynthesis I

- H+ + L-2-Amino-acetoacetate → CO2 + Aminoacetone in the cytosol. L-2-amino-3-oxobutanoate decarboxylation (spontaneous), no gene assigned.
Subsystem: aminopropanol phosphate biosynthesis II

- CO2 [extracellular space] ⇌ CO2 [cytosol]. CO2 transporter via diffusion, no gene assigned.
Subsystem: Transport, Nuclear

- H2O2 + 2-Oxo-6-aminocaproate → H2O + CO2 + 5-Aminopentanoate in the cytosol. RXN-8243, no gene assigned.
Subsystem: L-lysine degradation VII

- D-Ribulose5-phosphate → D-Arabinose5-phosphate in the cytosol. D-arabinose-5-phosphate aldose-ketose-isomerase (EC 5.3.1.13), no gene assigned.
Subsystem: superpathway of (Kdo)2-lipid A biosynthesis

- NADPH + NH3 + 2 H+ + tetrahydrodipicolinate → NADP + meso-2,6-Diaminopimelate in the cytosol. diaminopimelate dehydrogenase, no gene assigned.
Subsystem: Threonine and Lysine Metabolism

- Pyruvate + L-Aspartate4-semialdehyde → Dihydrodipicolinate + 2 H2O + H+ in the cytosol. L-Aspartate-4-semialdehyde hydro-lyase (adding pyruvate and cyclizing) (EC 4.2.1.52), no gene assigned.
Subsystem: L-lysine biosynthesis I

- all-trans-Hexaprenyl diphosphate + Isopentenyldiphosphate → PPi + H+ + all-trans-Heptaprenyl diphosphate in the cytosol. trans-hexaprenyltranstransferase (EC 2.5.1.30, 2.5.1.-), no gene assigned.
Subsystem: Teichoic acid biosynthesis

- S-Adenosyl-homocysteine + Dimethylglycine + H+ → S-Adenosyl-L-methionine + Sarcosine in the cytosol. S-adenosyl-L-methionine:sarcosine N-methyltransferase (EC 2.1.1.162, 2.1.1.157, 2.1.1.-, 2.1.1.156), no gene assigned.
Subsystem: glycine betaine biosynthesis IV (from glycine)

- 7 NADH + PPi + AMP + 8 Acetyl-CoA + 2 H+ + 6 FADH2 → 7 H2O + ATP + 7 NAD + 8 CoA + 6 FAD + hexadecenoate in the cytosol. Fatty acid oxidation (n-C16:1), no gene assigned.
Subsystem: Fatty Acid Metabolism

- Acetyl-CoA + Acetoacetate → HMG-CoA in the cytosol. (S)-3-hydroxy-3-methylglutaryl-CoA acetoacetate-lyase (acetyl-CoA-forming) (EC 4.1.3.4), no gene assigned.
Subsystem: Synthesis and degradation of ketone bodies